2702.338 (emmamglass/Gardnerella_Pangenome): Transport
Organism: Gardnerella vaginalis
41 reactions.
The model file names no subsystems; reactions are grouped by the subsystem or pathway that their identifiers have in BiGG, VMH, KEGG or MetaCyc, so a group may be only a fragment of its pathway.

1. Ferric Iron Updtake (Oxidizing), Plasma Membrane (rxn34424_c)
   O2 [extracellular] + 4 H+ [extracellular] + 4 Fe2+ [extracellular] <=> 4 fe3 [cytosol] + 2 H2O [cytosol]

2. ADP:ATP exchange (rxn45866_c)
   Phosphate [extracellular] <=> ATP [cytosol] + ADP [cytosol] + Phosphate [cytosol]

3. Nadh Transport, Glyoxysome (rxn34460_c)
   H+ [extracellular] <=> NADH [cytosol] + H+ [cytosol]

4. manganese transport in via proton symport (rxn05618_c), EC 2.A.55.-.-
   Mn2+ [extracellular] + H+ [extracellular] <=> Mn2+ [cytosol] + H+ [cytosol]

5. Co(III) Reductase: S. oneidensis (rxn13679_c)
   methymenaquinol 7 [extracellular] + 2 Co3+ [extracellular] <=> methylmenaquinone 7 [cytosol] + 2 H+ [cytosol] + 2 Co2+ [cytosol]

6. cobalt (Co+2) transport via diffusion (extracellular to periplasm) (rxn08241_c)
   Co2+ [extracellular] <=> Co2+ [cytosol]

7. Tetrathionate Reductase (rxn13752_c)
   Tetrathionate [extracellular] + methymenaquinol 7 [extracellular] <=> 2 H2S2O3 [cytosol] + methylmenaquinone 7 [cytosol]

8. Nitrite Reductase (rxn13734_c), EC 1.7.2.2
   H+ [extracellular] + Nitrite [extracellular] + 3 methymenaquinol 7 [extracellular] <=> 2 H2O [cytosol] + NH3 [cytosol] + 3 methylmenaquinone 7 [cytosol]

9. Transport of dethiobiotin, mitochondrial (rxn13121_c)
   Dethiobiotin [extracellular] <=> Dethiobiotin [cytosol]

10. Trans-Rxnavi-26568.Ce (rxn05468_c)
   O2 [extracellular] <=> O2 [cytosol]

11. Light_rxn_2 (rxn31585_c)
   3 ADP [cytosol] + 3 Phosphate [extracellular] + 14 H+ [extracellular] <=> 3 H2O [cytosol] + 3 ATP [cytosol] + 11 H+ [cytosol]

12. magnesium (Mg+2) transport in/out via proton antiport (periplasm) (rxn08921_c)
   2 H+ [extracellular] + Mg [extracellular] <=> 2 H+ [cytosol] + Mg [cytosol]

13. electrogenic potassium:proton antiport (rxn41398_c)
   2 H+ [extracellular] + K+ [extracellular] <=> 2 H+ [cytosol] + K+ [cytosol]

14. Transport of 4-methyl-2-oxopentanoate, mitochondrial (rxn13113_c)
   4MOP [extracellular] <=> 4MOP [cytosol]

15. Chloride/Proton Antiport (rxn08233_c)
   2 Cl- [extracellular] + H+ [extracellular] <=> H+ [cytosol] + 2 Cl- [cytosol]

16. 3-Methyl-2-oxopentanoate transport, diffusion, mitochondrial (rxn09798_c)
   3MOP [extracellular] <=> 3MOP [cytosol]

17. Cotransport of L-histidine and H+ (rxn44825_c)
   2 L-Histidine [extracellular] + 2 H+ [extracellular] <=> 2 H+ [cytosol] + 2 L-Histidine [cytosol]

18. rxn11327 (rxn11327_c)
   Histidine [extracellular] + H+ [extracellular] <=> H+ [cytosol] + L-Histidine [cytosol]

19. Intracellular_FADH2_transport (rxn31570_c)
   FADH2 [extracellular] <=> FADH2 [cytosol]

20. calcium / sodium antiporter (1:1) (rxn08188_c)
   Ca2+ [extracellular] + Na+ [extracellular] <=> Ca2+ [cytosol] + Na+ [cytosol]

21. Mitochondrial thiamine pyrophosphate carrier 1 (rxn13096_c)
   TPP [extracellular] <=> TPP [cytosol]

22. Nitrogen exchange, diffusion (rxn10577_c)
   N2 [extracellular] <=> N2 [cytosol]

23. aspartate-glutamate peroxisomal shuttle (rxn09865_c)
   L-Glutamate [extracellular] + L-Aspartate [extracellular] <=> L-Glutamate [cytosol] + L-Aspartate [cytosol]

24. Cotransport of L-serine and H+ (rxn42988_c)
   2 L-Serine [extracellular] + 2 H+ [extracellular] <=> 2 L-Serine [cytosol] + 2 H+ [cytosol]

25. Cotransport of L-cysteine and H+ (rxn47074_c)
   2 H+ [extracellular] + 2 L-Cysteine [extracellular] <=> 2 H+ [cytosol] + 2 L-Cysteine [cytosol]

26. Cotransport of L-glycine and H+ (rxn42058_c)
   2 Glycine [extracellular] + 2 H+ [extracellular] <=> 2 Glycine [cytosol] + 2 H+ [cytosol]

27. L-isoleucine transport via diffusion (extracellular to periplasm) (rxn08747_c)
   L-Isoleucine [extracellular] <=> L-Isoleucine [cytosol]

28. Cotransport of L-phenylalanine and H+ (rxn40745_c)
   2 L-Phenylalanine [extracellular] + 2 H+ [extracellular] <=> 2 L-Phenylalanine [cytosol] + 2 H+ [cytosol]

29. Trans-Rxnbwi-115362.Ce.Maizeexp.Thr_Thr (rxn10898_c)
   L-Threonine [extracellular] <=> L-Threonine [cytosol]

30. tryptophan uptake (rxn05222_c)
   L-Tryptophan [extracellular] <=> L-Tryptophan [cytosol]

31. L-tyrosine transport via diffusion (extracellular to periplasm) (rxn09339_c)
   L-Tyrosine [extracellular] <=> L-Tyrosine [cytosol]

32. Cotransport of L-methionine and H+ (rxn47471_c)
   2 L-Methionine [extracellular] + 2 H+ [extracellular] <=> 2 L-Methionine [cytosol] + 2 H+ [cytosol]

33. Trans-Rxnbwi-115362.Ce.Maizeexp.Val_Val (rxn05245_c)
   L-Valine [extracellular] <=> L-Valine [cytosol]

34. L-Lysine Transport Out Via Proton Antiport Reversible (rxn05305_c)
   L-Lysine [extracellular] + H+ [extracellular] <=> L-Lysine [cytosol] + H+ [cytosol]

35. L-proline transport via diffusion (extracellular to periplasm) (rxn09193_c)
   L-Proline [extracellular] <=> L-Proline [cytosol]

36. Galactose Transporter (rxn09679_c)
   D-Glucose [extracellular] <=> D-Glucose [cytosol]

37. Cotransport of L-leucine and H+ (rxn46214_c)
   2 H+ [extracellular] + 2 L-Leucine [extracellular] <=> 2 H+ [cytosol] + 2 L-Leucine [cytosol]

38. Cotransport of L-alanine and H+ (rxn47859_c)
   2 L-Alanine [extracellular] + 2 H+ [extracellular] <=> 2 L-Alanine [cytosol] + 2 H+ [cytosol]

39. Nitrite Transport In Via Proton Symport, Reversible (rxn05625_c)
   Nitrite [extracellular] + H+ [extracellular] <=> H+ [cytosol] + Nitrite [cytosol]

40. Trans-Rxnbwi-115362.Ce.Maizeexp.Asn_Asn (rxn05220_c)
   L-Asparagine [extracellular] <=> L-Asparagine [cytosol]

41. sodium independent glutamine/arginine exchange (rxn27379_c)
   L-Arginine [extracellular] + L-Glutamine [extracellular] <=> L-Arginine [cytosol] + L-Glutamine [cytosol]